One subsystem of AGORA2 Lachnoclostridium sp YL32, a genome-scale metabolic model of Lachnoclostridium sp YL32, version 2.01: 30 reactions and 59 genes.
Reactions are grouped by the subsystem they have in other AGORA2 strains.

1. 6-phospho-beta-glucosidase, EC 3.2.1.86
   H2O + Salicin 6-phosphate -> 2-(Hydroxymethyl)phenol + D-Glucose 6-phosphate  (cytoplasm)
   Genes: A4V08_RS28515 or A4V08_RS16190 or A4V08_RS16195 or A4V08_RS01670 or A4V08_RS05485 or A4V08_RS16910
   MetaNetX MNXR68225

2. alpha-D-Glucose 6-phosphate ketol-isomerase, EC 5.3.1.9
   D-Glucose 6-phosphate <-> beta-D-glucose 6-phosphate  (cytoplasm)
   Genes: A4V08_RS16030
   MetaNetX MNXR69084

3. beta-D-Glucose 6-phosphate ketol-isomerase, EC 5.3.1.9
   beta-D-glucose 6-phosphate <-> D-Fructose 6-phosphate  (cytoplasm)
   Genes: A4V08_RS16030
   MetaNetX MNXR82946

4. Phosphofructokinase, EC 2.7.1.11
   ATP + D-Fructose 6-phosphate -> ADP + D-Fructose 1,6-bisphosphate + H+  (cytoplasm)
   Genes: A4V08_RS35325 or A4V08_RS16870 or A4V08_RS22775 or A4V08_RS09660 or A4V08_RS23560 or A4V08_RS35295 or A4V08_RS04985 or A4V08_RS23860
   MetaNetX MNXR102507

5. Fructose-Bisphosphate Aldolase, EC 4.1.2.13
   D-Fructose 1,6-bisphosphate <-> Dihydroxyacetone phosphate + Glyceraldehyde 3-phosphate  (cytoplasm)
   Genes: A4V08_RS09835 or A4V08_RS22140 or A4V08_RS06840 or A4V08_RS20705 or A4V08_RS14865 or A4V08_RS13990 or A4V08_RS24815 or A4V08_RS23850 or A4V08_RS22770 or A4V08_RS34910
   Rhea 14732; KEGG R01068; MetaNetX MNXR99459

6. Triose-Phosphate Isomerase, EC 5.3.1.1
   Dihydroxyacetone phosphate <-> Glyceraldehyde 3-phosphate  (cytoplasm)
   Genes: A4V08_RS22780 or A4V08_RS30460 or A4V08_RS23565
   KEGG R01015; MetaNetX MNXR104918

7. Glyceraldehyde-3-Phosphate Dehydrogenase, EC 1.2.1.12, 1.2.1.59
   Glyceraldehyde 3-phosphate + NAD+ + phosphate <-> 3-Phospho-D-glyceroyl phosphate + H+ + NADH  (cytoplasm)
   Genes: A4V08_RS30450
   Rhea 10303; KEGG R01061; MetaNetX MNXR100040

8. Acylphosphatase, EC 3.6.1.7
   3-Phospho-D-glyceroyl phosphate + H2O -> 3-Phospho-D-glycerate + H+ + phosphate  (cytoplasm)
   Genes: A4V08_RS34110
   KEGG R01515; MetaNetX MNXR95410

9. Phosphoglycerate Kinase, EC 2.7.2.3
   3-Phospho-D-glycerate + ATP <-> 3-Phospho-D-glyceroyl phosphate + ADP  (cytoplasm)
   Genes: A4V08_RS30455
   Rhea 14804; KEGG R01512; MetaNetX MNXR102538

10. Phosphoglycerate Mutase, EC 5.4.2.1, 5.4.2.11, 5.4.2.12
   D-Glycerate 2-phosphate <-> 3-Phospho-D-glycerate  (cytoplasm)
   Genes: A4V08_RS30465
   Rhea 15904; KEGG R01518; MetaNetX MNXR102547

11. Fructose-Bisphosphatase, EC 3.1.3.11
   D-Fructose 1,6-bisphosphate + H2O -> D-Fructose 6-phosphate + phosphate  (cytoplasm)
   Genes: A4V08_RS25145 or A4V08_RS02570
   MetaNetX MNXR99465

12. Glucose-6-Phosphate Isomerase, EC 5.3.1.9
   D-Glucose 6-phosphate <-> D-Fructose 6-phosphate  (cytoplasm)
   Genes: A4V08_RS16030
   MetaNetX MNXR102535

13. phosphoglucomutase, EC 5.4.2.2
   beta D-Glucose 1-phosphate <-> beta-D-glucose 6-phosphate  (cytoplasm)
   Genes: A4V08_RS08290
   MetaNetX MNXR6562

14. Salicin 6 phosphate glucohydrolase, EC 3.2.1.86
   H2O + Salicin 6-phosphate -> 2-(Hydroxymethyl)phenol + beta-D-glucose 6-phosphate  (cytoplasm)
   Genes: A4V08_RS01670 or A4V08_RS05485 or A4V08_RS16195 or A4V08_RS16910 or A4V08_RS16190 or A4V08_RS28515
   MetaNetX MNXR54928

15. Arbutin 6-phosphate glucohydrolase, EC 3.2.1.86
   Arbutin 6-phosphate + H2O -> D-Glucose 6-phosphate + Hydroquinone  (cytoplasm)
   Genes: A4V08_RS16195 or A4V08_RS05485 or A4V08_RS01670 or A4V08_RS16910 or A4V08_RS28515 or A4V08_RS16190
   MetaNetX MNXR80352

16. Arbutin 6-phosphate glucohydrolase, EC 3.2.1.86
   Arbutin 6-phosphate + H2O -> beta-D-glucose 6-phosphate + Hydroquinone  (cytoplasm)
   Genes: A4V08_RS28515 or A4V08_RS16190 or A4V08_RS16910 or A4V08_RS01670 or A4V08_RS05485 or A4V08_RS16195
   MetaNetX MNXR79708

17. alcohol dehydrogenase (ethanol), EC 1.1.1.1, 1.1.1.71
   Ethanol + NAD+ <-> Acetaldehyde + H+ + NADH  (cytoplasm)
   Genes: A4V08_RS11335 or A4V08_RS32800 or A4V08_RS32805 or A4V08_RS25395 or A4V08_RS02220 or A4V08_RS18240 or A4V08_RS14630
   Rhea 25293; KEGG R00754; MetaNetX MNXR95725

18. 6-phospho-beta-glucosidase, EC 3.2.1.86
   6-Phospho-beta-D-glucosyl-(1,4)-D-glucose + H2O -> D-Glucose 6-phosphate + D-glucose  (cytoplasm)
   Genes: A4V08_RS16910 or A4V08_RS05485 or A4V08_RS01670 or A4V08_RS16195 or A4V08_RS28515 or A4V08_RS16190
   MetaNetX MNXR93692

19. aldose 1-epimerase (glucose), reversible, EC 5.1.3.3
   beta D-glucose <-> D-glucose  (cytoplasm)
   Genes: A4V08_RS02520
   MetaNetX MNXR93728

20. Hexokinase (D-Glucose:ATP), EC 2.7.1.1, 2.7.1.2
   ATP + D-glucose -> ADP + D-Glucose 6-phosphate + H+  (cytoplasm)
   Genes: A4V08_RS21035 or A4V08_RS03315
   Rhea 17828; KEGG R00299; MetaNetX MNXR100612

21. Enolase, EC 4.2.1.11
   D-Glycerate 2-phosphate <-> H2O + Phosphoenolpyruvate  (cytoplasm)
   Genes: A4V08_RS09095
   Rhea 10167; KEGG R00658; MetaNetX MNXR97932

22. Pyruvate Kinase, EC 2.7.1.40
   ADP + H+ + Phosphoenolpyruvate -> ATP + Pyruvate  (cytoplasm)
   Genes: A4V08_RS26260
   Rhea 18160; KEGG R00200; MetaNetX MNXR103371

23. L-Lactate Dehydrogenase, EC 1.1.1.27
   L-lactate + NAD+ <-> H+ + NADH + Pyruvate  (cytoplasm)
   Genes: A4V08_RS27780
   Rhea 23447; KEGG R00703; MetaNetX MNXR101040

24. Pyruvate,phosphate dikinase., EC 2.7.9.1
   ATP + phosphate + Pyruvate -> AMP + H+ + Phosphoenolpyruvate + Diphosphate  (cytoplasm)
   Genes: A4V08_RS26935
   MetaNetX MNXR4389

25. phosphoenolpyruvate synthase, EC 2.7.9.2
   ATP + H2O + Pyruvate -> AMP + 2 H+ + Phosphoenolpyruvate + phosphate  (cytoplasm)
   Genes: A4V08_RS01770 or A4V08_RS18320
   MetaNetX MNXR4414

26. fructose-1-phosphate kinase, EC 2.7.1.56
   ATP + D-Fructose 1-phosphate -> ADP + D-Fructose 1,6-bisphosphate + H+  (cytoplasm)
   Genes: (A4V08_RS11235 or A4V08_RS27615) and unknown gene
   MetaNetX MNXR2301

27. glucose-1-phosphate adenylyltransferase, EC 2.7.7.27
   ATP + D-Glucose 1-phosphate + H+ -> ADP alpha-D-glucoside(2-) + Diphosphate  (cytoplasm)
   Genes: A4V08_RS06670 and (A4V08_RS15950 or A4V08_RS15945 or A4V08_RS06665)
   MetaNetX MNXR33815

28. ATPD-glucose 6-phosphotransferase, EC 2.7.1.1
   ATP + beta D-glucose -> ADP + beta-D-glucose 6-phosphate + H+  (cytoplasm)
   Genes: A4V08_RS03315 or A4V08_RS21035
   MetaNetX MNXR5673

29. pyruvate dehydrogenase (dihydrolipoamide dehydrogenase), EC 1.8.1.4
   dihydrolipoamide + NAD+ -> H+ + lipoamide + NADH  (cytoplasm)
   Genes: A4V08_RS24010 or A4V08_RS19540
   MetaNetX MNXR55548

30. Phosphofructokinase, EC 2.7.1.11
   ATP + D-Tagatose 6-phosphate -> ADP + H+ + D-Tagatose 1,6-biphosphate  (cytoplasm)
   Genes: (unknown gene and (A4V08_RS11235 or A4V08_RS27615)) or A4V08_RS35295 or A4V08_RS04985 or A4V08_RS23860 or A4V08_RS35325 or A4V08_RS16870 or A4V08_RS22775 or A4V08_RS23560 or A4V08_RS09660
   MetaNetX MNXR4173

Genes: A4V08_RS28515, A4V08_RS16190, A4V08_RS16195, A4V08_RS01670, A4V08_RS05485, A4V08_RS16910, A4V08_RS34110, A4V08_RS11335, A4V08_RS32800, A4V08_RS32805, A4V08_RS25395, A4V08_RS02220, A4V08_RS18240, A4V08_RS14630, A4V08_RS09095, A4V08_RS09835, A4V08_RS22140, A4V08_RS06840, A4V08_RS20705, A4V08_RS14865, A4V08_RS13990, A4V08_RS24815, A4V08_RS23850, A4V08_RS22770, A4V08_RS34910, A4V08_RS25145, A4V08_RS02570, A4V08_RS11235, A4V08_RS27615, A4V08_RS16030, A4V08_RS02520, A4V08_RS30450, A4V08_RS06670, A4V08_RS15950, A4V08_RS15945, A4V08_RS06665, A4V08_RS21035, A4V08_RS03315, A4V08_RS27780, A4V08_RS24010, A4V08_RS19540, A4V08_RS35325, A4V08_RS16870, A4V08_RS22775, A4V08_RS09660, A4V08_RS23560, A4V08_RS35295, A4V08_RS04985, A4V08_RS23860, A4V08_RS30455, A4V08_RS30465, A4V08_RS08290, A4V08_RS26935, A4V08_RS01770, A4V08_RS18320, A4V08_RS26260, A4V08_RS22780, A4V08_RS30460, A4V08_RS23565

Subsystem: Glycolysis/gluconeogenesis